Pathway: Metabolic pathways - Francisella salina (part 6 of 6)
KEGG pathway frt01100
Organism: Francisella salina (Prokaryotes > Bacteria > other Gammaproteobacteria > Francisella)
The steps and any description are KEGG's general ones. This genome's genes are matched to them by orthology.

[Further reactions]
dGDP <=> dGMP. ATP + dGMP <=> ADP + dGDP (R02090, EC 2.7.4.8). Catalysed by guanylate kinase: F7308_1485.
dCDP <=> dCMP. ATP + dCMP <=> ADP + dCDP (R01665, EC 2.7.4.25). Catalysed by CMP/dCMP kinase: F7308_1289.
L-Alanine <=> D-Alanine (R00401, EC 5.1.1.1). Catalysed by alanine racemase: F7308_0338, F7308_1630.
Indole <=> L-Tryptophan. L-Serine + Indole <=> L-Tryptophan + H2O (R00674, EC 4.2.1.20). Catalysed by tryptophan synthase alpha chain: F7308_1923; tryptophan synthase beta chain: F7308_1922.
Pyridoxamine phosphate <=> Pyridoxamine. ATP + Pyridoxamine <=> ADP + Pyridoxamine phosphate (R02493, EC 2.7.1.35). Catalysed by pyridoxine kinase: F7308_0188.
O-Phospho-L-serine <=> L-Cysteine. O-Phospho-L-serine + Hydrogen sulfide <=> L-Cysteine + Orthophosphate (R07274, EC 2.5.1.47). Catalysed by cysteine synthase: F7308_0218.
Thymidine <=> dTMP. ATP + Thymidine <=> ADP + dTMP (R01567, EC 2.7.1.21). Catalysed by thymidine kinase: F7308_1221.
7,8-Diaminononanoate <=> 8-Amino-7-(carboxyamino)nonanoate. 7,8-Diaminononanoate + CO2 <=> 8-Amino-7-(carboxyamino)nonanoate (R12933, EC 6.3.3.3). Catalysed by dethiobiotin synthetase: F7308_1314.
3-Hydroxypimeloyl-CoA <=> 3-Oxopimeloyl-CoA. 3-Hydroxypimeloyl-CoA + NAD+ <=> 3-Oxopimeloyl-CoA + NADH + H+ (R05305, EC 1.1.1.35). Catalysed by 3-hydroxyacyl-CoA dehydrogenase: F7308_0833.
3-Oxopimeloyl-CoA <=> Glutaryl-CoA. 3-Oxopimeloyl-CoA + CoA <=> Glutaryl-CoA + Acetyl-CoA (R05586, EC 2.3.1.16). Catalysed by acetyl-CoA acyltransferase: F7308_0832.
Biotin <=> Biotinyl-5'-AMP. ATP + Biotin <=> Diphosphate + Biotinyl-5'-AMP (R01074, EC 6.3.4.15). Catalysed by BirA family transcriptional regulator, biotin operon repressor / biotin---[acetyl-CoA-carboxylase] ligase: F7308_1313, F7308_1772.
Biotinyl-5'-AMP <=> Holo-[carboxylase]. Biotinyl-5'-AMP + Apo-[carboxylase] <=> AMP + Holo-[carboxylase] (R05145, EC 6.3.4.15). Catalysed by BirA family transcriptional regulator, biotin operon repressor / biotin---[acetyl-CoA-carboxylase] ligase: F7308_1313, F7308_1772.
Allantoate <=> (S)-Ureidoglycine. Allantoate + H2O <=> (S)-Ureidoglycine + Ammonia + CO2 (R02423, EC 3.5.3.9). Catalysed by allantoate deiminase: F7308_0215.
HCO3- <=> CO2. HCO3- + H+ <=> CO2 + H2O (R10092, EC 4.2.1.1). Catalysed by carbonic anhydrase: F7308_1591.
Maltose <=> D-Glucose. Maltose + H2O <=> 2 D-Glucose (R00028, EC 3.2.1.20). Catalysed by alpha-glucosidase: F7308_1389.
Maltose <=> D-Glucose. Amylose + n D-Glucose <=> n Maltose (R05196, EC 2.4.1.25). Catalysed by 4-alpha-glucanotransferase: F7308_1817.
Tetrahydrobiopterin <=> 7,8-Dihydrobiopterin. Tetrahydrobiopterin + NADP+ <=> 7,8-Dihydrobiopterin + NADPH + H+ (R11765, EC 1.5.1.3). Catalysed by dihydrofolate reductase: F7308_0219.
L-Ornithine <=> L-Proline. L-Ornithine <=> L-Proline + Ammonia (R00671, EC 4.3.1.12). Catalysed by ornithine cyclodeaminase: F7308_0826.
L-2,4-Diaminobutanoate <=> 1,3-Diaminopropane. L-2,4-Diaminobutanoate <=> 1,3-Diaminopropane + CO2 (R07650, EC 4.1.1.86). Catalysed by L-2,4-diaminobutyrate decarboxylase: F7308_0525.
S-(Hydroxymethyl)glutathione <=> S-Formylglutathione. S-(Hydroxymethyl)glutathione + NAD+ <=> S-Formylglutathione + NADH + H+ (R06983, EC 1.1.1.284). Catalysed by S-(hydroxymethyl)glutathione dehydrogenase / alcohol dehydrogenase: F7308_0423.
5-Oxoproline <=> L-Glutamate. ATP + 5-Oxoproline + 2 H2O <=> ADP + Orthophosphate + L-Glutamate (R00251, EC 3.5.2.9). Catalysed by 5-oxoprolinase (ATP-hydrolysing) subunit B: F7308_0072.
Propanoate <=> Propanoyl-CoA. ATP + Propanoate + CoA <=> AMP + Diphosphate + Propanoyl-CoA (R00925, EC 6.2.1.1). Catalysed by acetyl-CoA synthetase: F7308_1512.
Propanoate <=> Propanoyl phosphate. ATP + Propanoate <=> ADP + Propanoyl phosphate (R01353, EC 2.7.2.1). Catalysed by acetate kinase: F7308_0115.
myo-Inositol 4-phosphate <=> myo-Inositol. myo-Inositol 4-phosphate + H2O <=> myo-Inositol + Orthophosphate (R01186, EC 3.1.3.25). Catalysed by myo-inositol-1(or 4)-monophosphatase: F7308_0980.
Agmatine <=> N-Carbamoylputrescine. Agmatine + H2O <=> N-Carbamoylputrescine + Ammonia (R01416, EC 3.5.3.12). Catalysed by agmatine deiminase: F7308_0346.
3,4-Dihydroxymandelaldehyde <=> 3,4-Dihydroxyphenylethyleneglycol. 3,4-Dihydroxyphenylethyleneglycol + NAD+ <=> 3,4-Dihydroxymandelaldehyde + NADH + H+ (R04880, EC 1.1.1.1). Catalysed by S-(hydroxymethyl)glutathione dehydrogenase / alcohol dehydrogenase: F7308_0423.
L-Glutamate 5-semialdehyde <=> L-Glutamate. L-Glutamate 5-semialdehyde + NAD+ + H2O <=> L-Glutamate + NADH + H+ (R00245, EC 1.2.1.88). Catalysed by RHH-type transcriptional regulator, proline utilization regulon repressor / proline dehydrogenase / delta 1-pyrroline-5-carboxylate dehydrogenase: F7308_1242.
Raffinose <=> Melibiose. Raffinose + H2O <=> Melibiose + D-Fructose (R02410, EC 3.2.1.26). Catalysed by beta-fructofuranosidase: F7308_0045.
Stachyose <=> D-Gal alpha 1->6D-Gal alpha 1->6D-Glucose. Stachyose + H2O <=> D-Gal alpha 1->6D-Gal alpha 1->6D-Glucose + D-Fructose (R03635, EC 3.2.1.26). Catalysed by beta-fructofuranosidase: F7308_0045.
sn-Glycerol 3-phosphate <=> Glycerone phosphate. sn-Glycerol 3-phosphate + NAD+ <=> Glycerone phosphate + NADH + H+ (R00842, EC 1.1.1.94). Catalysed by glycerol-3-phosphate dehydrogenase (NAD(P)+): F7308_0411.
sn-Glycerol 3-phosphate <=> Glycerone phosphate. sn-Glycerol 3-phosphate + NADP+ <=> Glycerone phosphate + NADPH + H+ (R00844, EC 1.1.1.94). Catalysed by glycerol-3-phosphate dehydrogenase (NAD(P)+): F7308_0411.
sn-Glycerol 3-phosphate <=> Glycerol. ATP + Glycerol <=> ADP + sn-Glycerol 3-phosphate (R00847, EC 2.7.1.30). Catalysed by glycerol kinase: F7308_0630.
sn-Glycerol 3-phosphate <=> Glycerone phosphate. sn-Glycerol 3-phosphate + FAD <=> Glycerone phosphate + FADH2 (R00848, EC 1.1.5.3). Catalysed by glycerol-3-phosphate dehydrogenase: F7308_0631.
sn-Glycerol 3-phosphate <=> 1-Acyl-sn-glycerol 3-phosphate. Acyl phosphate + sn-Glycerol 3-phosphate <=> 1-Acyl-sn-glycerol 3-phosphate + Orthophosphate (R12241, EC 2.3.1.275). Catalysed by acyl phosphate:glycerol-3-phosphate acyltransferase: F7308_1607.
1,2-Diacyl-sn-glycerol <=> Phosphatidate. ATP + 1,2-Diacyl-sn-glycerol <=> ADP + Phosphatidate (R02240, EC 2.7.1.107). Catalysed by diacylglycerol kinase (ATP): F7308_0076.
N-Acetyl-D-glucosamine 6-phosphate <=> D-Glucosamine 6-phosphate. N-Acetyl-D-glucosamine 6-phosphate + H2O <=> D-Glucosamine 6-phosphate + Acetate (R02059, EC 3.5.1.25). Catalysed by N-acetylglucosamine-6-phosphate deacetylase: F7308_0924.
N-Acetyl-D-glucosamine 6-phosphate <=> N-Acetylmuramic acid 6-phosphate. (R)-Lactate + N-Acetyl-D-glucosamine 6-phosphate <=> N-Acetylmuramic acid 6-phosphate + H2O (R08555, EC 4.2.1.126). Catalysed by N-acetylmuramic acid 6-phosphate etherase: F7308_0735.
1-Aminocyclopropane-1-carboxylate <=> 2-Oxobutanoate. 1-Aminocyclopropane-1-carboxylate + H2O <=> 2-Oxobutanoate + Ammonia (R00997, EC 3.5.99.7). Catalysed by 1-aminocyclopropane-1-carboxylate deaminase: F7308_1197.
Taurocholate <=> Cholic acid. Taurocholate + H2O <=> Cholic acid + Taurine (R02797, EC 3.5.1.24). Catalysed by choloylglycine hydrolase: F7308_1470.
Glycocholate <=> Cholic acid. Glycocholate + H2O <=> Cholic acid + Glycine (R05835, EC 3.5.1.24). Catalysed by choloylglycine hydrolase: F7308_1470.
Globotriaosylceramide <=> Globoside. H2O + Globoside <=> N-Acetyl-D-galactosamine + Globotriaosylceramide (R05963, EC 3.2.1.52). Catalysed by hexosaminidase: F7308_1204.
GM3 <=> GM2. GM2 + H2O <=> GM3 + N-Acetyl-D-galactosamine (R06004, EC 3.2.1.52). Catalysed by hexosaminidase: F7308_1204.
CDP-diacylglycerol <=> Phosphatidylglycerophosphate. CDP-diacylglycerol + sn-Glycerol 3-phosphate <=> CMP + Phosphatidylglycerophosphate (R01801, EC 2.7.8.5). Catalysed by CDP-diacylglycerol---glycerol-3-phosphate 3-phosphatidyltransferase: F7308_0227.
Cardiolipin <=> Phosphatidylglycerol. 2 Phosphatidylglycerol <=> Cardiolipin + Glycerol (R07390, EC 2.7.8.-). Catalysed by cardiolipin synthase A/B: F7308_1373, F7308_1374.
D-Glucose 6-phosphate <=> D-Glucose. ATP + D-Glucose <=> ADP + D-Glucose 6-phosphate (R00299, EC 2.7.1.2). Catalysed by glucokinase: F7308_0472; glucokinase: F7308_1312, F7308_1723, F7308_1724.
D-Glucose 6-phosphate <=> D-Fructose 6-phosphate (R00771, EC 5.3.1.9). Catalysed by glucose-6-phosphate isomerase: F7308_1655.
Lactosylceramide sulfate <=> Gangliotriaosylceramide-II3 sulfate. Gangliotriaosylceramide-II3 sulfate + H2O <=> Lactosylceramide sulfate + N-Acetyl-D-galactosamine (R12963, EC 3.2.1.52). Catalysed by hexosaminidase: F7308_1204.
Glutathione <=> Cys-Gly. Glutathione + H2O <=> Cys-Gly + L-Glutamate (R00494, EC 3.4.19.13). Catalysed by gamma-glutamyltranspeptidase / glutathione hydrolase: F7308_1193.
Cys-Gly <=> Glycine + L-Cysteine. Cys-Gly + H2O <=> L-Cysteine + Glycine (R00899, EC 3.4.11.1, 3.4.11.2). Catalysed by leucyl aminopeptidase: F7308_1450, F7308_1659; aminopeptidase N: F7308_1971.
Glutathione <=> (5-L-Glutamyl)-L-amino acid. Glutathione + L-Amino acid <=> Cys-Gly + (5-L-Glutamyl)-L-amino acid (R01262, EC 2.3.2.2). Catalysed by gamma-glutamyltranspeptidase / glutathione hydrolase: F7308_1193.
R-S-Glutathione <=> R-S-Cysteinylglycine. R-S-Glutathione + H2O <=> R-S-Cysteinylglycine + L-Glutamate (R03916, EC 2.3.2.2). Catalysed by gamma-glutamyltranspeptidase / glutathione hydrolase: F7308_1193.
R-S-Cysteinylglycine <=> S-Substituted L-cysteine. R-S-Cysteinylglycine + H2O <=> S-Substituted L-cysteine + Glycine (R04951, EC 3.4.11.1, 3.4.11.2). Catalysed by leucyl aminopeptidase: F7308_1450, F7308_1659; aminopeptidase N: F7308_1971.
Glutathione disulfide <=> Glutathione. 2 Glutathione + NADP+ <=> Glutathione disulfide + NADPH + H+ (R00115, EC 1.8.1.7). Catalysed by glutathione reductase (NADPH): F7308_1336.
Glutathione disulfide <=> Glutathione. Hydrogen peroxide + 2 Glutathione <=> Glutathione disulfide + 2 H2O (R00274, EC 1.11.1.9). Catalysed by glutathione peroxidase: F7308_1479.
Peptide <=> L-Proline. Peptide + H2O <=> L-Proline + Peptide (R00135, EC 3.4.11.5). Catalysed by proline iminopeptidase: F7308_1877.
4-Hydroxy-2-oxoglutarate <=> Glyoxylate. 4-Hydroxy-2-oxoglutarate <=> Pyruvate + Glyoxylate (R00470, EC 4.1.3.42). Catalysed by 2-dehydro-3-deoxyphosphogluconate aldolase / (4S)-4-hydroxy-2-oxoglutarate aldolase: F7308_1393.
L-Asparagine <=> L-Aspartate. L-Asparagine + H2O <=> L-Aspartate + Ammonia (R00485, EC 3.5.1.1). Catalysed by L-asparaginase: F7308_1592, F7308_1753; L-asparaginase / beta-aspartyl-peptidase: F7308_1123.
ITP <=> IMP. ITP + H2O <=> IMP + Diphosphate (R00720, EC 3.6.1.66). Catalysed by XTP/dITP diphosphohydrolase: F7308_0803.
ITP <=> IDP. ATP + IDP <=> ADP + ITP (R00722, EC 2.7.4.6). Catalysed by nucleoside-diphosphate kinase: F7308_0274.
Ethanol <=> Acetaldehyde. Ethanol + NAD+ <=> Acetaldehyde + NADH + H+ (R00754, EC 1.1.1.1). Catalysed by S-(hydroxymethyl)glutathione dehydrogenase / alcohol dehydrogenase: F7308_0423.
D-Ribose <=> D-Ribose 5-phosphate. ATP + D-Ribose <=> ADP + D-Ribose 5-phosphate (R01051, EC 2.7.1.15). Catalysed by ribokinase: F7308_1970.
O-Acetyl-L-homoserine <=> L-Homocysteine. O-Acetyl-L-homoserine + Hydrogen sulfide <=> L-Homocysteine + Acetate (R01287, EC 2.5.1.49). Catalysed by O-acetylhomoserine (thiol)-lyase: F7308_1826.
2-Oxosuccinamate <=> Oxaloacetate. 2-Oxosuccinamate + H2O <=> Oxaloacetate + Ammonia (R00348, EC 3.5.1.3). Catalysed by omega-amidase: F7308_0939.
Acyl-[acyl-carrier protein] <=> trans-2,3-Dehydroacyl-[acyl-carrier protein]. Acyl-[acyl-carrier protein] + NADP+ <=> trans-2,3-Dehydroacyl-[acyl-carrier protein] + NADPH + H+ (R01404, EC 1.3.1.10). Catalysed by enoyl-[acyl-carrier protein] reductase I: F7308_1102.
(R)-S-Lactoylglutathione <=> (R)-Lactate. (R)-S-Lactoylglutathione + H2O <=> Glutathione + (R)-Lactate (R01736, EC 3.1.2.6). Catalysed by hydroxyacylglutathione hydrolase: F7308_0951.
O-Acetyl-L-homoserine <=> L-Homoserine. Acetyl-CoA + L-Homoserine <=> CoA + O-Acetyl-L-homoserine (R01776, EC 2.3.1.31). Catalysed by homoserine O-succinyltransferase/O-acetyltransferase: F7308_1825.
O-Acetyl-L-homoserine <=> L-Homocysteine. O-Acetyl-L-homoserine + Thiosulfate + Thioredoxin + H+ <=> L-Homocysteine + Sulfite + Thioredoxin disulfide + Acetate (R02026). Catalysed by O-acetylhomoserine (thiol)-lyase: F7308_1826.
Nicotinamide-beta-riboside <=> Nicotinamide. Nicotinamide-beta-riboside + Orthophosphate <=> Nicotinamide + alpha-D-Ribose 1-phosphate (R02294, EC 2.4.2.1). Catalysed by purine-nucleoside phosphorylase: F7308_1650.
Nicotinamide D-ribonucleotide <=> NAD+. ATP + Nicotinamide D-ribonucleotide <=> Diphosphate + NAD+ (R00137, EC 2.7.7.1). Catalysed by bifunctional NMN adenylyltransferase/nudix hydrolase: F7308_1863.
Nicotinamide D-ribonucleotide <=> Nicotinamide. Nicotinamide D-ribonucleotide + Diphosphate <=> Nicotinamide + 5-Phospho-alpha-D-ribose 1-diphosphate (R01271, EC 2.4.2.12). Catalysed by nicotinamide phosphoribosyltransferase: F7308_0828.
Deoxycytidine <=> Deoxyuridine. Deoxycytidine + H2O <=> Deoxyuridine + Ammonia (R02485, EC 3.5.4.5). Catalysed by cytidine deaminase: F7308_1674.
Deoxyuridine <=> dUMP. ATP + Deoxyuridine <=> ADP + dUMP (R02099, EC 2.7.1.21). Catalysed by thymidine kinase: F7308_1221.
Deoxyuridine <=> Uracil. Deoxyuridine + Orthophosphate <=> Uracil + 2-Deoxy-D-ribose 1-phosphate (R02484, EC 2.4.2.3, 2.4.2.1). Catalysed by uridine phosphorylase: F7308_1673; purine-nucleoside phosphorylase: F7308_1650.
(R)-S-Lactoylglutathione <=> Methylglyoxal. (R)-S-Lactoylglutathione <=> Glutathione + Methylglyoxal (R02530, EC 4.4.1.5). Catalysed by lactoylglutathione lyase: F7308_0364, F7308_1097.
beta-D-Fructose 6-phosphate <=> alpha-D-Glucose 6-phosphate. alpha-D-Glucose 6-phosphate <=> beta-D-Fructose 6-phosphate (R02740, EC 5.3.1.9). Catalysed by glucose-6-phosphate isomerase: F7308_1655.
2-Deoxy-D-ribose 1-phosphate <=> 2-Deoxy-D-ribose 5-phosphate (R02749, EC 5.4.2.7). Catalysed by phosphopentomutase: F7308_0618.
2-Deoxy-D-ribose 5-phosphate <=> D-Glyceraldehyde 3-phosphate. 2-Deoxy-D-ribose 5-phosphate <=> D-Glyceraldehyde 3-phosphate + Acetaldehyde (R01066, EC 4.1.2.4). Catalysed by deoxyribose-phosphate aldolase: F7308_0619.
2-Deoxy-D-ribose 5-phosphate <=> Deoxyribose. 2-Deoxy-D-ribose 5-phosphate + ADP <=> Deoxyribose + ATP (R02750, EC 2.7.1.15). Catalysed by ribokinase: F7308_1970.
3-Oxoacyl-[acyl-carrier protein] <=> (3R)-3-Hydroxyacyl-[acyl-carrier protein]. (3R)-3-Hydroxyacyl-[acyl-carrier protein] + NADP+ <=> 3-Oxoacyl-[acyl-carrier protein] + NADPH + H+ (R02767, EC 1.1.1.100). Catalysed by 3-oxoacyl-[acyl-carrier protein] reductase: F7308_0689, F7308_0987.
(3R)-3-Hydroxyacyl-[acyl-carrier protein] <=> trans-2,3-Dehydroacyl-[acyl-carrier protein]. (3R)-3-Hydroxyacyl-[acyl-carrier protein] <=> trans-2,3-Dehydroacyl-[acyl-carrier protein] + H2O (R10208, EC 4.2.1.59). Catalysed by 3-hydroxyacyl-[acyl-carrier-protein] dehydratase: F7308_0680, F7308_0795.
UDP-N-acetylmuramoyl-L-alanine <=> UDP-N-acetylmuramoyl-L-alanyl-D-glutamate. ATP + UDP-N-acetylmuramoyl-L-alanine + D-Glutamate <=> ADP + Orthophosphate + UDP-N-acetylmuramoyl-L-alanyl-D-glutamate (R02783, EC 6.3.2.9). Catalysed by UDP-N-acetylmuramoylalanine--D-glutamate ligase: F7308_1794.
UDP-N-acetylmuramoyl-L-alanyl-gamma-D-glutamyl-L-lysine <=> UDPMurNAc(oyl-L-Ala-D-gamma-Glu-L-Lys-D-Ala-D-Ala). ATP + UDP-N-acetylmuramoyl-L-alanyl-gamma-D-glutamyl-L-lysine + D-Alanyl-D-alanine <=> ADP + Orthophosphate + UDPMurNAc(oyl-L-Ala-D-gamma-Glu-L-Lys-D-Ala-D-Ala) (R04573, EC 6.3.2.10). Catalysed by UDP-N-acetylmuramoyl-tripeptide--D-alanyl-D-alanine ligase: F7308_1811.
UDPMurNAc(oyl-L-Ala-D-gamma-Glu-L-Lys-D-Ala-D-Ala) <=> MurAc(oyl-L-Ala-D-gamma-Glu-L-Lys-D-Ala-D-Ala)-diphospho-undecaprenol. UDPMurNAc(oyl-L-Ala-D-gamma-Glu-L-Lys-D-Ala-D-Ala) + di-trans,poly-cis-Undecaprenyl phosphate <=> UMP + MurAc(oyl-L-Ala-D-gamma-Glu-L-Lys-D-Ala-D-Ala)-diphospho-undecaprenol (R05629, EC 2.7.8.13). Catalysed by phospho-N-acetylmuramoyl-pentapeptide-transferase: F7308_1795.
MurAc(oyl-L-Ala-D-gamma-Glu-L-Lys-D-Ala-D-Ala)-diphospho-undecaprenol <=> Undecaprenyl-diphospho-N-acetylmuramoyl-(N-acetylglucosamine)-L-alanyl-gamma-D-glutamyl-L-lysyl-D-alanyl-D-alanine. MurAc(oyl-L-Ala-D-gamma-Glu-L-Lys-D-Ala-D-Ala)-diphospho-undecaprenol + UDP-N-acetyl-alpha-D-glucosamine <=> Undecaprenyl-diphospho-N-acetylmuramoyl-(N-acetylglucosamine)-L-alanyl-gamma-D-glutamyl-L-lysyl-D-alanyl-D-alanine + UDP (R05662, EC 2.4.1.227). Catalysed by UDP-N-acetylglucosamine--N-acetylmuramyl-(pentapeptide) pyrophosphoryl-undecaprenol N-acetylglucosamine transferase: F7308_1131.
XTP <=> Xanthosine 5'-phosphate. XTP + H2O <=> Xanthosine 5'-phosphate + Diphosphate (R02720, EC 3.6.1.66). Catalysed by XTP/dITP diphosphohydrolase: F7308_0803.
Pantetheine <=> Pantetheine 4'-phosphate. ATP + Pantetheine <=> ADP + Pantetheine 4'-phosphate (R02971, EC 2.7.1.33). Catalysed by type III pantothenate kinase: F7308_0617, F7308_0970.
UDP-N-acetylmuramoyl-L-alanine <=> UDP-N-acetylmuramate. ATP + UDP-N-acetylmuramate + L-Alanine <=> ADP + Orthophosphate + UDP-N-acetylmuramoyl-L-alanine (R03193, EC 6.3.2.8). Catalysed by UDP-N-acetylmuramate--alanine ligase: F7308_0064.
2-Carboxy-2,5-dihydro-5-oxofuran-2-acetate <=> 2-Oxo-2,3-dihydrofuran-5-acetate. 2-Carboxy-2,5-dihydro-5-oxofuran-2-acetate <=> 2-Oxo-2,3-dihydrofuran-5-acetate + CO2 (R03470, EC 4.1.1.44). Catalysed by 4-carboxymuconolactone decarboxylase: F7308_0288.
2',3'-Cyclic AMP <=> 3'-AMP. 2',3'-Cyclic AMP + H2O <=> 3'-AMP (R03537, EC 3.1.4.16). Catalysed by 2',3'-cyclic-nucleotide 2'-phosphodiesterase / 3'-nucleotidase: F7308_1627.
3'-AMP <=> Adenosine. 3'-AMP + H2O <=> Adenosine + Orthophosphate (R01562, EC 3.1.3.6). Catalysed by 2',3'-cyclic-nucleotide 2'-phosphodiesterase / 3'-nucleotidase: F7308_1627.
2',3'-Cyclic UMP <=> 3'-UMP. 2',3'-Cyclic UMP + H2O <=> 3'-UMP (R03538, EC 3.1.4.16). Catalysed by 2',3'-cyclic-nucleotide 2'-phosphodiesterase / 3'-nucleotidase: F7308_1627.
3'-UMP <=> Uridine. 3'-UMP + H2O <=> Uridine + Orthophosphate (R01877, EC 3.1.3.6). Catalysed by 2',3'-cyclic-nucleotide 2'-phosphodiesterase / 3'-nucleotidase: F7308_1627.
Carbamate <=> Carbamoyl phosphate. ATP + Carbamate <=> ADP + Carbamoyl phosphate (R01395, EC 6.3.5.5). Catalysed by carbamoyl-phosphate synthase large subunit: F7308_0021, F7308_0962; carbamoyl-phosphate synthase small subunit: F7308_0022.
L-Selenocysteine <=> L-Alanine + Hydrogen selenide. L-Selenocysteine + Reduced acceptor <=> Hydrogen selenide + L-Alanine + Acceptor (R03599, EC 4.4.1.16). Catalysed by cysteine desulfurase / selenocysteine lyase: F7308_1624.
Glutaminyl-tRNA <=> L-Glutamine. ATP + L-Glutamine + tRNA(Gln) <=> AMP + Diphosphate + Glutaminyl-tRNA (R03652, EC 6.1.1.18). Catalysed by glutaminyl-tRNA synthetase: F7308_1797.
Phylloquinone <=> Phylloquinol. Phylloquinone + NADH + H+ <=> Phylloquinol + NAD+ (R03816, EC 1.6.5.2). Catalysed by NAD(P)H dehydrogenase (quinone): F7308_0179.
Glutaminyl-tRNA <=> L-Glutamyl-tRNA(Gln). Glutaminyl-tRNA + L-Glutamate + Orthophosphate + ADP <=> L-Glutamyl-tRNA(Gln) + L-Glutamine + ATP + H2O (R03905, EC 6.3.5.7). Catalysed by aspartyl-tRNA(Asn)/glutamyl-tRNA(Gln) amidotransferase subunit A: F7308_0515; aspartyl-tRNA(Asn)/glutamyl-tRNA(Gln) amidotransferase subunit B: F7308_0516; aspartyl-tRNA(Asn)/glutamyl-tRNA(Gln) amidotransferase subunit C: F7308_0514.
2',3'-Cyclic CMP <=> 3'-CMP. 2',3'-Cyclic CMP + H2O <=> 3'-CMP (R03929, EC 3.1.4.16). Catalysed by 2',3'-cyclic-nucleotide 2'-phosphodiesterase / 3'-nucleotidase: F7308_1627.
3'-CMP <=> Cytidine. 3'-CMP + H2O <=> Cytidine + Orthophosphate (R02370, EC 3.1.3.6). Catalysed by 2',3'-cyclic-nucleotide 2'-phosphodiesterase / 3'-nucleotidase: F7308_1627.
Globoside <=> alpha-D-Galactosyl-(1->4)-beta-D-galactosyl-(1->4)-beta-D-glucosyl-(1<->1)-ceramide. alpha-D-Galactosyl-(1->4)-beta-D-galactosyl-(1->4)-beta-D-glucosyl-(1<->1)-ceramide + N-Acetyl-D-galactosamine <=> Globoside + H2O (R04184, EC 3.2.1.52). Catalysed by hexosaminidase: F7308_1204.
O-1-Alk-1-enyl-2-acyl-sn-glycero-3-phosphoethanolamine <=> 1-Alkenyl-2-acylglycerol. O-1-Alk-1-enyl-2-acyl-sn-glycero-3-phosphoethanolamine + H2O <=> 1-Alkenyl-2-acylglycerol + Ethanolamine phosphate (R07381, EC 3.1.4.3). Catalysed by phospholipase C: F7308_0079.
N-Acetyl-D-galactosaminyl-(N-acetylneuraminyl)-D-galactosyl-D-glucosylceramide <=> GM3. N-Acetyl-D-galactosaminyl-(N-acetylneuraminyl)-D-galactosyl-D-glucosylceramide + H2O <=> GM3 + N-Acetyl-D-galactosamine (R04586, EC 3.2.1.52). Catalysed by hexosaminidase: F7308_1204.
L-Selenomethionine <=> Selenomethionyl-tRNA(Met). ATP + L-Selenomethionine + tRNA(Met) <=> AMP + Diphosphate + Selenomethionyl-tRNA(Met) (R04773, EC 6.1.1.10). Catalysed by methionyl-tRNA synthetase: F7308_0478.
GA2 <=> Lactosylceramide. GA2 + H2O <=> Lactosylceramide + N-Acetyl-D-galactosamine (R03492, EC 3.2.1.52). Catalysed by hexosaminidase: F7308_1204.
2',3'-Cyclic GMP <=> Guanosine 3'-phosphate. 2',3'-Cyclic GMP + H2O <=> Guanosine 3'-phosphate (R05135, EC 3.1.4.16). Catalysed by 2',3'-cyclic-nucleotide 2'-phosphodiesterase / 3'-nucleotidase: F7308_1627.
Guanosine 3'-phosphate <=> Guanosine. Guanosine 3'-phosphate + H2O <=> Guanosine + Orthophosphate (R02148, EC 3.1.3.6). Catalysed by 2',3'-cyclic-nucleotide 2'-phosphodiesterase / 3'-nucleotidase: F7308_1627.
trans-3-Chloroallyl aldehyde <=> trans-3-Chloro-2-propene-1-ol. trans-3-Chloro-2-propene-1-ol + NAD+ <=> trans-3-Chloroallyl aldehyde + NADH + H+ (R05233, EC 1.1.1.1). Catalysed by S-(hydroxymethyl)glutathione dehydrogenase / alcohol dehydrogenase: F7308_0423.
cis-3-Chloroallyl aldehyde <=> cis-3-Chloro-2-propene-1-ol. cis-3-Chloro-2-propene-1-ol + NAD+ <=> cis-3-Chloroallyl aldehyde + NADH + H+ (R05234, EC 1.1.1.1). Catalysed by S-(hydroxymethyl)glutathione dehydrogenase / alcohol dehydrogenase: F7308_0423.
(R)-Lipoate <=> Lipoyl-AMP. ATP + (R)-Lipoate <=> Diphosphate + Lipoyl-AMP (R07770, EC 6.3.1.20). Catalysed by lipoate---protein ligase: F7308_1529.
(S)-2-Aminobutanoate <=> 2-Oxobutanoate. (S)-2-Aminobutanoate + 2-Oxoglutarate <=> 2-Oxobutanoate + L-Glutamate (R10991, EC 2.6.1.42). Catalysed by branched-chain amino acid aminotransferase: F7308_0051.
(S)-2-Aminobutanoate <=> gamma-L-Glutamyl-L-2-aminobutyrate. ATP + L-Glutamate + (S)-2-Aminobutanoate <=> ADP + Orthophosphate + gamma-L-Glutamyl-L-2-aminobutyrate (R10993, EC 6.3.2.2). Catalysed by glutamate---cysteine ligase: F7308_0280.
gamma-L-Glutamyl-L-2-aminobutyrate <=> Ophthalmate. ATP + gamma-L-Glutamyl-L-2-aminobutyrate + Glycine <=> ADP + Orthophosphate + Ophthalmate (R10994, EC 6.3.2.3). Catalysed by glutathione synthase: F7308_1302.
(R)-Lipoate <=> Enzyme N6-(lipoyl)lysine. ATP + (R)-Lipoate + [Lipoyl-carrier protein]-L-lysine <=> Protein N6-(lipoyl)lysine + AMP + Diphosphate (R11143, EC 6.3.1.20). Catalysed by lipoate---protein ligase: F7308_1529.
H. pylori KDO2-lipid IVA <=> Stearoyl-KDO2-lipid IVA. Octadecanoyl-[acyl-carrier protein] + H. pylori KDO2-lipid IVA <=> Stearoyl-KDO2-lipid IVA + Acyl-carrier protein (R12193, EC 2.3.1.-). Catalysed by Kdo2-lipid IVA lauroyltransferase/acyltransferase: F7308_0056, F7308_0057.
Acyl-[acyl-carrier protein] <=> Acyl phosphate. Acyl-[acyl-carrier protein] + Orthophosphate <=> Acyl phosphate + Acyl-carrier protein (R12240, EC 2.3.1.274). Catalysed by phosphate acyltransferase: F7308_0990.
(R)-Lipoate <=> Lipoylprotein. ATP + (R)-Lipoate + Glycine cleavage system H <=> Lipoylprotein + AMP + Diphosphate (R12433, EC 6.3.1.20). Catalysed by lipoate---protein ligase: F7308_1529.
Dihydrolipoate <=> Dihydrolipoyl-AMP. ATP + Dihydrolipoate <=> Dihydrolipoyl-AMP + Diphosphate (R12434). Catalysed by lipoate---protein ligase: F7308_1529.
Acyl-[acyl-carrier protein] + Malonyl-[acyl-carrier protein] <=> 3-Oxoacyl-[acyl-carrier protein] + CO2 + Acyl-carrier protein (R02768, EC 2.3.1.179, 2.3.1.41). Catalysed by 3-oxoacyl-[acyl-carrier-protein] synthase I: F7308_0687; 3-oxoacyl-[acyl-carrier-protein] synthase II: F7308_0690, F7308_0985.

[Other genes on the map]
Fatty acid desaturase (F7308_0647): Delta-9 fatty acid desaturase [K00507; EC 1.14.19.1]
Fatty acid desaturase (F7308_0810): Delta-9 fatty acid desaturase [K00507; EC 1.14.19.1]
F7308_0557: ATP synthase A chain [K02108]
F7308_0559: ATP synthase B chain [K02109]
F7308_0558: ATP synthase C chain [K02110]
F7308_0561: ATP synthase alpha chain [K02111; EC 7.1.2.2, 7.2.2.1]
F7308_0563: ATP synthase beta chain [K02112; EC 7.1.2.2, 7.2.2.1]
F7308_0560: ATP synthase delta chain [K02113]
F7308_0564: ATP synthase epsilon chain [K02114]
F7308_0562: ATP synthase gamma chain [K02115]
F7308_1733: Cell division protein FtsI (Peptidoglycan synthetase) [K03587; EC 3.4.16.4]
F7308_1418: D-alanyl-D-alanine carboxypeptidase [K07258; EC 3.4.16.4]
F7308_1426: D-alanyl-D-alanine carboxypeptidase [K07259; EC 3.4.16.4, 3.4.21.-]
F7308_1697: D-alanyl-D-alanine carboxypeptidase [K07259; EC 3.4.16.4, 3.4.21.-]
F7308_1278: D-alanyl-D-alanine carboxypeptidase [K07260; EC 3.4.17.14]
F7308_1261: Beta-lactamase class C-like penicillin binding protein [K21469; EC 3.4.16.4]

[Modules complete in this genome]
Valine/isoleucine biosynthesis, pyruvate => valine / 2-oxobutanoate => isoleucine (M00019)
Serine biosynthesis, glycerate-3P => serine (M00020)
Cysteine biosynthesis, serine => cysteine (M00021)
Shikimate pathway, phosphoenolpyruvate + erythrose-4P => chorismate (M00022)
Tryptophan biosynthesis, chorismate => tryptophan (M00023)
Histidine biosynthesis, PRPP => histidine (M00026)
De novo purine biosynthesis, PRPP + glutamine => IMP (M00048)
Adenine ribonucleotide biosynthesis, IMP => ADP,ATP (M00049)
Guanine ribonucleotide biosynthesis, IMP => GDP,GTP (M00050)
Pyrimidine ribonucleotide biosynthesis, UMP => UDP/UTP,CDP/CTP (M00052)
Deoxyribonucleotide biosynthesis, ADP/GDP/CDP/UDP => dATP/dGTP/dCTP/dUTP (M00053)
beta-Oxidation, acyl-CoA synthesis (M00086)
Glucuronate degradation, glucuronate => pyruvate + glyceraldehyde-3P (M00061)
CMP-KDO biosynthesis, ribulose-5P => CMP-KDO (M00063)
NADH:quinone oxidoreductase, prokaryotes (M00144)
Succinate dehydrogenase, prokaryotes (M00149)
Citrate cycle, first carbon oxidation, oxaloacetate => 2-oxoglutarate (M00010)
Citrate cycle, second carbon oxidation, 2-oxoglutarate => oxaloacetate (M00011)
Glycolysis, core module involving three-carbon compounds (M00002)
Gluconeogenesis, oxaloacetate => fructose-6P (M00003)
PRPP biosynthesis, ribose-5P => PRPP (M00005)
Glutathione biosynthesis, glutamate => glutathione (M00118)
Pentose phosphate pathway, non-oxidative phase, fructose-6P => ribose-5P (M00007)
Citrate cycle (TCA cycle, Krebs cycle) (M00009)
Proline biosynthesis, glutamate => proline (M00015)
Threonine biosynthesis, aspartate => homoserine => threonine (M00018)
Coenzyme A biosynthesis, pantothenate => CoA (M00120)
Biotin biosynthesis, pimeloyl-ACP/CoA => biotin (M00123)
UDP-Glc biosynthesis, Glc => UDP-Glc (M00549)
Glycine cleavage system (M00621)
Galactose degradation, Leloir pathway, galactose => alpha-D-glucose-1P (M00632)
UDP-Gal biosynthesis, Gal => UDP-Gal (M00554)
Pimeloyl-ACP biosynthesis, BioC-BioH pathway, malonyl-ACP => pimeloyl-ACP (M00572)
F-type ATPase, prokaryotes and chloroplasts (M00157)
Phosphate acetyltransferase-acetate kinase pathway, acetyl-CoA => acetate (M00579)
Leucine biosynthesis, 2-oxoisovalerate => 2-oxoisocaproate (M00432)
Fatty acid biosynthesis, initiation (M00082)
Fatty acid biosynthesis, elongation (M00083)
CAM (Crassulacean acid metabolism), dark (M00168)
Pyruvate oxidation, pyruvate => acetyl-CoA (M00307)
Phosphatidylethanolamine (PE) biosynthesis, PA => PS => PE (M00093)
Arginine biosynthesis, ornithine => arginine (M00844)
Glycogen degradation, glycogen => glucose-6P (M00855)
dTDP-L-Rha biosynthesis, Glc-1P => dTDP-L-Rha (M00793)
Glycogen biosynthesis, glucose-1P => glycogen/starch (M00854)
Lipoic acid biosynthesis, plants and bacteria, octanoyl-ACP => dihydrolipoyl-E2/H (M00881)
Pyrimidine deoxyribonucleotide biosynthesis, UDP => dTTP (M00938)
Proline degradation, proline => glutamate (M00970)
UDP-GlcNAc biosynthesis, prokaryotes, Fru-6P => UDP-GlcNAc (M00909)
Pyridoxal phosphate biosynthesis, R5P + glyceraldehyde-3P + glutamine => pyridoxal-P (M00916)
UDP-MurNAc biosynthesis, Fru-6P => UDP-MurNAc (M00995)
GDP-L-Fuc biosynthesis, GDP-Man => GDP-L-Fuc (M01016)
UDP-ManNAcA biosynthesis, UDP-GlcNAc => UDP-ManNAcA (M01014)
GDP-Man biosynthesis, Fru-6P => GDP-Man (M01000)

[Related pathways]
Glycolysis / Gluconeogenesis; Citrate cycle (TCA cycle); Pentose phosphate pathway; Pentose and glucuronate interconversions; Fructose and mannose metabolism; Galactose metabolism; Fatty acid biosynthesis; Fatty acid degradation; Secondary bile acid biosynthesis; Ubiquinone and other terpenoid-quinone biosynthesis; Oxidative phosphorylation; Arginine biosynthesis; Purine metabolism; Pyrimidine metabolism; Alanine, aspartate and glutamate metabolism; Glycine, serine and threonine metabolism; Monobactam biosynthesis; Cysteine and methionine metabolism; Valine, leucine and isoleucine degradation; Valine, leucine and isoleucine biosynthesis; Lysine biosynthesis; Lysine degradation; Arginine and proline metabolism; Carbapenem biosynthesis; Histidine metabolism; Tyrosine metabolism; Phenylalanine metabolism; Benzoate degradation; Tryptophan metabolism; Phenylalanine, tyrosine and tryptophan biosynthesis; Novobiocin biosynthesis; beta-Alanine metabolism; Taurine and hypotaurine metabolism; Selenocompound metabolism; Cyanoamino acid metabolism; D-Amino acid metabolism; Glutathione metabolism; Starch and sucrose metabolism; Other glycan degradation; Amino sugar and nucleotide sugar metabolism; Streptomycin biosynthesis; Polyketide sugar unit biosynthesis; Acarbose and validamycin biosynthesis; Lipopolysaccharide biosynthesis; O-Antigen nucleotide sugar biosynthesis; Exopolysaccharide biosynthesis; Peptidoglycan biosynthesis; Glycerolipid metabolism; Inositol phosphate metabolism; Glycerophospholipid metabolism; alpha-Linolenic acid metabolism; Sphingolipid metabolism; Pyruvate metabolism; Chloroalkane and chloroalkene degradation; Naphthalene degradation; Glyoxylate and dicarboxylate metabolism; Nitrotoluene degradation; Propanoate metabolism; Butanoate metabolism; C5-Branched dibasic acid metabolism; One carbon pool by folate; Methane metabolism; Carbon fixation by Calvin cycle; Other carbon fixation pathways; Thiamine metabolism; Riboflavin metabolism; Vitamin B6 metabolism; Nicotinate and nicotinamide metabolism; Pantothenate and CoA biosynthesis; Biotin metabolism; Lipoic acid metabolism; Folate biosynthesis; Porphyrin metabolism; Terpenoid backbone biosynthesis; Pinene, camphor and geraniol degradation; Nitrogen metabolism; Sulfur metabolism; Steroid degradation; Biosynthesis of various plant secondary metabolites; Biosynthesis of unsaturated fatty acids
